One subsystem of AGORA2 Blautia gnavus ERR1022310, a genome-scale metabolic model of Blautia gnavus ERR1022310, version 2.01: 8 reactions and 12 genes.

1. Alanine Racemase, EC 5.1.1.1
   L-alanine ⇌ D-alanine  (cytosol)
   Genes: ERR1022310.contigs.RAST.CDS.2708

2. D-alanine--D-alanine ligase (EC 6.3.2.4)
   2 D-alanine + ATP → ADP + D-Alanyl-D-alanine + proton + hydrogenphosphate  (cytosol)

3. Argininosuccinate Lyase, EC 4.3.2.1
   N(omega)-(L-Arginino)succinate ⇌ L-arginine + Fumarate  (cytosol)
   Genes: ERR1022310.contigs.RAST.CDS.1919

4. Argininosuccinate Synthase, EC 6.3.4.5
   L-aspartate + ATP + L-citrulline → AMP + N(omega)-(L-Arginino)succinate + proton + Diphosphate  (cytosol)
   Genes: ERR1022310.contigs.RAST.CDS.2529

5. Asparagine Synthase (Glutamine-Hydrolysing), EC 6.3.5.4
   L-aspartate + ATP + L-glutamine + Water → AMP + L-asparagine + L-glutamate + proton + Diphosphate  (cytosol)
   Genes: ERR1022310.contigs.RAST.CDS.2041 or ERR1022310.contigs.RAST.CDS.2781 or ERR1022310.contigs.RAST.CDS.522 or ERR1022310.contigs.RAST.CDS.1602

6. L-Asparagine Amidohydrolase / Cyanoamino Acid Metabolism / Nitrogen Metabolism Ec:3.5.1.1 Ec:3.5.1.38
   L-asparagine + Water → L-aspartate + Ammonium  (cytosol)
   Genes: ERR1022310.contigs.RAST.CDS.1322

7. asparagine synthetase, EC 6.3.1.1
   L-aspartate + ATP + Ammonium → AMP + L-asparagine + proton + Diphosphate  (cytosol)
   Genes: ERR1022310.contigs.RAST.CDS.2048

8. Aspartate Transaminase, EC 2.6.1.1
   2-Oxoglutarate + L-aspartate ⇌ L-glutamate + Oxaloacetate  (cytosol)
   Genes: ERR1022310.contigs.RAST.CDS.1379 or ERR1022310.contigs.RAST.CDS.2601 or ERR1022310.contigs.RAST.CDS.2665

Genes: ERR1022310.contigs.RAST.CDS.2708, ERR1022310.contigs.RAST.CDS.1919, ERR1022310.contigs.RAST.CDS.2529, ERR1022310.contigs.RAST.CDS.2041, ERR1022310.contigs.RAST.CDS.2781, ERR1022310.contigs.RAST.CDS.522, ERR1022310.contigs.RAST.CDS.1602, ERR1022310.contigs.RAST.CDS.2048, ERR1022310.contigs.RAST.CDS.1379, ERR1022310.contigs.RAST.CDS.2601, ERR1022310.contigs.RAST.CDS.2665, ERR1022310.contigs.RAST.CDS.1322

Subsystem: Alanine and aspartate metabolism